# 2-Oxocarboxylic acid metabolism - Streptomyces rapamycinicus
KEGG pathway src01210
Organism: Streptomyces rapamycinicus (Prokaryotes > Bacteria > Actinomycetota > Streptomyces)
Genes are placed on KEGG's reference pathway by orthology. The organism may not use every step.
Class: Pathway map

2-Oxocarboxylic acids, also called 2-oxo acids and alpha-keto acids, are the most elementary set of metabolites that includes pyruvate (2-oxopropanoate), 2-oxobutanoate, oxaloacetate (2-oxosuccinate) and 2-oxoglutarate. This diagram illustrates the architecture of chain extension and modification reaction modules for 2-oxocarboxylic acids. The chain extension module RM001 is a tricarboxylic pathway where acetyl-CoA derived carbon is used to extend the chain length by one. The chain modification modules RM002 (including RM032) and RM033, together with a reductive amination step (RC00006 or RC00036), generate basic and branched-chain amino acids, respectively. The modification module RM030 is used in the biosynthesis of glucosinolates, a class of plant secondary metabolites, for conversion to oxime followed by addition of thio-glucose moiety. Furthermore, the chain extension from 2-oxoadipate to 2-oxosuberate is followed by coenzyme B biosynthesis in methonogenic archaea.

Valine/isoleucine biosynthesis, pyruvate => valine / 2-oxobutanoate => isoleucine (module M00019, complete in this genome):
1) Pyruvate => (S)-2-Acetolactate. (S)-2-Acetolactate + CO2 <=> 2 Pyruvate (R00226, EC 2.2.1.6). Catalysed by acetolactate synthase I/II/III large subunit: M271_03275, M271_11680, M271_12410, M271_15630, M271_16185, M271_18580; acetolactate synthase I/III small subunit: M271_16180, M271_48585.
2) (S)-2-Acetolactate <=> 3-Hydroxy-3-methyl-2-oxobutanoic acid (R05071, EC 1.1.1.86). Catalysed by ketol-acid reductoisomerase: M271_16175.
3) 3-Hydroxy-3-methyl-2-oxobutanoic acid => (R)-2,3-Dihydroxy-3-methylbutanoate. (R)-2,3-Dihydroxy-3-methylbutanoate + NADP+ <=> 3-Hydroxy-3-methyl-2-oxobutanoic acid + NADPH + H+ (R04440, EC 1.1.1.86). Catalysed by ketol-acid reductoisomerase: M271_16175.
- Alternative to steps 2-3: (S)-2-Acetolactate => (R)-2,3-Dihydroxy-3-methylbutanoate. (R)-2,3-Dihydroxy-3-methylbutanoate + NADP+ <=> (S)-2-Acetolactate + NADPH + H+ (R04439, EC 1.1.1.86). Catalysed by ketol-acid reductoisomerase: M271_16175.
4) (R)-2,3-Dihydroxy-3-methylbutanoate => 3-Methyl-2-oxobutanoic acid. (R)-2,3-Dihydroxy-3-methylbutanoate <=> 3-Methyl-2-oxobutanoic acid + H2O (R04441, EC 4.2.1.9). Catalysed by dihydroxy-acid dehydratase: M271_01030, M271_08355, M271_22440, M271_22575.
5) 3-Methyl-2-oxobutanoic acid <=> L-Valine. L-Valine + 2-Oxoglutarate <=> 3-Methyl-2-oxobutanoic acid + L-Glutamate (R01214, EC 2.6.1.42). Catalysed by branched-chain amino acid aminotransferase: M271_10540, M271_16105.
6) New starting compound: 2-Oxobutanoate => (S)-2-Aceto-2-hydroxybutanoate. Pyruvate + 2-Oxobutanoate <=> (S)-2-Aceto-2-hydroxybutanoate + CO2 (R08648, EC 2.2.1.6). Catalysed by acetolactate synthase I/II/III large subunit: M271_03275, M271_11680, M271_12410, M271_15630, M271_16185, M271_18580; acetolactate synthase I/III small subunit: M271_16180, M271_48585.
7) (S)-2-Aceto-2-hydroxybutanoate <=> (R)-3-Hydroxy-3-methyl-2-oxopentanoate (R05069, EC 1.1.1.86). Catalysed by ketol-acid reductoisomerase: M271_16175.
8) (R)-3-Hydroxy-3-methyl-2-oxopentanoate => (R)-2,3-Dihydroxy-3-methylpentanoate. (R)-2,3-Dihydroxy-3-methylpentanoate + NADP+ <=> (R)-3-Hydroxy-3-methyl-2-oxopentanoate + NADPH + H+ (R05068, EC 1.1.1.86). Catalysed by ketol-acid reductoisomerase: M271_16175.
9) (R)-2,3-Dihydroxy-3-methylpentanoate => (S)-3-Methyl-2-oxopentanoic acid. (R)-2,3-Dihydroxy-3-methylpentanoate <=> (S)-3-Methyl-2-oxopentanoic acid + H2O (R05070, EC 4.2.1.9). Catalysed by dihydroxy-acid dehydratase: M271_01030, M271_08355, M271_22440, M271_22575.
10) (S)-3-Methyl-2-oxopentanoic acid <=> L-Isoleucine. L-Isoleucine + 2-Oxoglutarate <=> (S)-3-Methyl-2-oxopentanoic acid + L-Glutamate (R02199, EC 2.6.1.42). Catalysed by branched-chain amino acid aminotransferase: M271_10540, M271_16105.

Citrate cycle, first carbon oxidation, oxaloacetate => 2-oxoglutarate (module M00010, complete in this genome):
1) Oxaloacetate + Acetyl-CoA => Citrate. Citrate + CoA <=> Acetyl-CoA + H2O + Oxaloacetate (R00351, EC 2.3.3.1). Catalysed by citrate synthase: M271_28125, gltA (M271_31465).
2) Citrate => Isocitrate. Citrate <=> cis-Aconitate + H2O (R01325, EC 4.2.1.3). Catalysed by aconitate hydratase A / 2-methylisocitrate dehydratase: M271_14435, M271_42670. Then: Isocitrate <=> cis-Aconitate + H2O (R01900, EC 4.2.1.3). Catalysed by aconitate hydratase A / 2-methylisocitrate dehydratase: M271_14435, M271_42670. Alternatively: Citrate <=> Isocitrate (R01324, EC 4.2.1.3). Catalysed by aconitate hydratase A / 2-methylisocitrate dehydratase: M271_14435, M271_42670.
3) Isocitrate => 2-Oxoglutarate. Isocitrate + NADP+ <=> Oxalosuccinate + NADPH + H+ (R01899, EC 1.1.1.42). Catalysed by isocitrate dehydrogenase: M271_10810. Then: Oxalosuccinate <=> 2-Oxoglutarate + CO2 (R00268, EC 1.1.1.42). Catalysed by isocitrate dehydrogenase: M271_10810. Alternatively: Isocitrate + NADP+ <=> 2-Oxoglutarate + CO2 + NADPH + H+ (R00267, EC 1.1.1.42). Catalysed by isocitrate dehydrogenase: M271_10810.

Ornithine biosynthesis, glutamate => ornithine (module M00028, complete in this genome):
1) L-Glutamate => N-Acetyl-L-glutamate. Acetyl-CoA + L-Glutamate <=> CoA + N-Acetyl-L-glutamate (R00259, EC 2.3.1.1). Catalysed by amino-acid N-acetyltransferase: M271_27265; glutamate N-acetyltransferase / amino-acid N-acetyltransferase: M271_10775; N-acetylglutamate synthase: M271_18250.
2) N-Acetyl-L-glutamate => N-Acetyl-L-glutamate 5-phosphate. ATP + N-Acetyl-L-glutamate <=> ADP + N-Acetyl-L-glutamate 5-phosphate (R02649, EC 2.7.2.8). Catalysed by acetylglutamate kinase: M271_10770.
3) N-Acetyl-L-glutamate 5-phosphate => N-Acetyl-L-glutamate 5-semialdehyde. N-Acetyl-L-glutamate 5-semialdehyde + Orthophosphate + NADP+ <=> N-Acetyl-L-glutamate 5-phosphate + NADPH + H+ (R03443, EC 1.2.1.38). Catalysed by N-acetyl-gamma-glutamyl-phosphate reductase: M271_10780.
4) N-Acetyl-L-glutamate 5-semialdehyde => N-Acetylornithine. N-Acetylornithine + 2-Oxoglutarate <=> N-Acetyl-L-glutamate 5-semialdehyde + L-Glutamate (R02283, EC 2.6.1.11). Catalysed by acetylornithine/N-succinyldiaminopimelate aminotransferase: argD (M271_10765).
5) N-Acetylornithine => L-Ornithine. N-Acetylornithine + H2O <=> Acetate + L-Ornithine (R00669, EC 3.5.1.16). Catalysed by acetylornithine deacetylase: M271_01480, M271_44010. Alternatively: N-Acetylornithine + L-Glutamate <=> L-Ornithine + N-Acetyl-L-glutamate (R02282, EC 2.3.1.35). Catalysed by glutamate N-acetyltransferase / amino-acid N-acetyltransferase: M271_10775.

Leucine biosynthesis, 2-oxoisovalerate => 2-oxoisocaproate (module M00432, complete in this genome):
1) 3-Methyl-2-oxobutanoic acid + Acetyl-CoA => alpha-Isopropylmalate. alpha-Isopropylmalate + CoA <=> Acetyl-CoA + 3-Methyl-2-oxobutanoic acid + H2O (R01213, EC 2.3.3.13). Catalysed by 2-isopropylmalate synthase: M271_16100, M271_32515.
2) alpha-Isopropylmalate => (2R,3S)-3-Isopropylmalate. alpha-Isopropylmalate <=> 2-Isopropylmaleate + H2O (R03968, EC 4.2.1.33). Catalysed by 3-isopropylmalate/(R)-2-methylmalate dehydratase large subunit: M271_15985; 3-isopropylmalate/(R)-2-methylmalate dehydratase small subunit: M271_15980. Then: (2R,3S)-3-Isopropylmalate <=> 2-Isopropylmaleate + H2O (R04001, EC 4.2.1.33). Catalysed by 3-isopropylmalate/(R)-2-methylmalate dehydratase large subunit: M271_15985; 3-isopropylmalate/(R)-2-methylmalate dehydratase small subunit: M271_15980.
3) (2R,3S)-3-Isopropylmalate => 4-Methyl-2-oxopentanoate. (2R,3S)-3-Isopropylmalate + NAD+ <=> (2S)-2-Isopropyl-3-oxosuccinate + NADH + H+ (R04426, EC 1.1.1.85). Catalysed by 3-isopropylmalate dehydrogenase: M271_16110. Then: 4-Methyl-2-oxopentanoate + CO2 <=> (2S)-2-Isopropyl-3-oxosuccinate (R01652). Non-enzymatic.

Ectoine biosynthesis, aspartate => ectoine (module M00033, complete in this genome):
1) L-Aspartate => 4-Phospho-L-aspartate. ATP + L-Aspartate <=> ADP + 4-Phospho-L-aspartate (R00480, EC 2.7.2.4). Catalysed by aspartate kinase: M271_26310.
2) 4-Phospho-L-aspartate => L-Aspartate 4-semialdehyde. L-Aspartate 4-semialdehyde + Orthophosphate + NADP+ <=> 4-Phospho-L-aspartate + NADPH + H+ (R02291, EC 1.2.1.11). Catalysed by aspartate-semialdehyde dehydrogenase: M271_26315, M271_32000.
3) L-Aspartate 4-semialdehyde => L-2,4-Diaminobutanoate. L-Glutamate + L-Aspartate 4-semialdehyde <=> 2-Oxoglutarate + L-2,4-Diaminobutanoate (R06977, EC 2.6.1.76). Catalysed by diaminobutyrate-2-oxoglutarate transaminase: M271_14980, M271_36940.
4) L-2,4-Diaminobutanoate => N(gamma)-Acetyldiaminobutyrate. L-2,4-Diaminobutanoate + Acetyl-CoA <=> N(gamma)-Acetyldiaminobutyrate + CoA (R06978, EC 2.3.1.178). Catalysed by L-2,4-diaminobutyric acid acetyltransferase: M271_36945.
5) N(gamma)-Acetyldiaminobutyrate => Ectoine. N(gamma)-Acetyldiaminobutyrate <=> H2O + Ectoine (R06979, EC 4.2.1.108). Catalysed by L-ectoine synthase: ectC (M271_36935).

Isoleucine biosynthesis, pyruvate => 2-oxobutanoate (module M00535, partly present):
1) Pyruvate => (R)-2-Methylmalate. Reaction R07399. No gene is listed for this step.
2) (R)-2-Methylmalate => 2-Methylmaleate. (R)-2-Methylmalate <=> 2-Methylmaleate + H2O (R03896, EC 4.2.1.35). Catalysed by 3-isopropylmalate/(R)-2-methylmalate dehydratase large subunit: M271_15985; 3-isopropylmalate/(R)-2-methylmalate dehydratase small subunit: M271_15980.
3) 2-Methylmaleate => D-erythro-3-Methylmalate. 2-Methylmaleate + H2O <=> D-erythro-3-Methylmalate (R03898, EC 4.2.1.35). Catalysed by 3-isopropylmalate/(R)-2-methylmalate dehydratase large subunit: M271_15985; 3-isopropylmalate/(R)-2-methylmalate dehydratase small subunit: M271_15980.
4) D-erythro-3-Methylmalate => 2-Oxobutanoate. 2-Oxobutanoate + CO2 + NADH + H+ <=> D-erythro-3-Methylmalate + NAD+ (R00994, EC 1.1.1.85). Catalysed by 3-isopropylmalate dehydrogenase: M271_16110.

Further reactions:
- 2-Oxoglutarate <=> L-Glutamate. L-Alanine + 2-Oxoglutarate <=> Pyruvate + L-Glutamate (R00258, EC 2.6.1.2). Catalysed by alanine-synthesizing transaminase: M271_19075.
- Links 2-Oxoglutarate + L-Phenylalanine and L-Glutamate + Phenylpyruvate. L-Phenylalanine + 2-Oxoglutarate <=> Phenylpyruvate + L-Glutamate (R00694, EC 2.6.1.1). Catalysed by aspartate aminotransferase: M271_21730.
- Links 2-Oxoglutarate + L-Tyrosine and L-Glutamate + 3-(4-Hydroxyphenyl)pyruvate. L-Tyrosine + 2-Oxoglutarate <=> 3-(4-Hydroxyphenyl)pyruvate + L-Glutamate (R00734, EC 2.6.1.1). Catalysed by aspartate aminotransferase: M271_21730.
- 2-Oxoglutarate => Succinyl-CoA. 2 Reduced ferredoxin + Succinyl-CoA + CO2 + 2 H+ <=> 2 Oxidized ferredoxin + 2-Oxoglutarate + CoA (R01197, EC 1.2.7.11, 1.2.7.3). Catalysed by 2-oxoglutarate/2-oxoacid ferredoxin oxidoreductase subunit alpha: M271_21985; 2-oxoglutarate/2-oxoacid ferredoxin oxidoreductase subunit beta: M271_21990.
- 2-Oxoglutarate => Succinyl-CoA. 2-Oxoglutarate + CoA + NAD+ <=> Succinyl-CoA + CO2 + NADH + H+ (R08549, EC 1.2.1.105). Catalysed by dihydrolipoyl dehydrogenase: M271_05010, M271_35495; 2-oxoglutarate dehydrogenase E2 component (dihydrolipoamide succinyltransferase): M271_44185.
- 2-Oxoadipate => Glutaryl-CoA. 2-Oxoadipate + CoA + NAD+ <=> Glutaryl-CoA + CO2 + NADH + H+ (R01933, EC 1.2.1.-). Catalysed by dihydrolipoyl dehydrogenase: M271_05010, M271_35495; 2-oxoglutarate dehydrogenase E2 component (dihydrolipoamide succinyltransferase): M271_44185.
- Pyruvate => Acetyl-CoA. Pyruvate + CoA + NAD+ <=> Acetyl-CoA + CO2 + NADH + H+ (R00209, EC 1.2.1.104). Catalysed by pyruvate dehydrogenase E1 component: M271_03070, M271_12105, M271_33445, M271_35475; dihydrolipoyl dehydrogenase: M271_05010, M271_35495; pyruvate dehydrogenase E2 component (dihydrolipoyllysine-residue acetyltransferase): M271_35485.
- Pyruvate => Acetyl-CoA. 2 Reduced ferredoxin + Acetyl-CoA + CO2 + 2 H+ <=> 2 Oxidized ferredoxin + Pyruvate + CoA (R01196, EC 1.2.7.11). Catalysed by 2-oxoglutarate/2-oxoacid ferredoxin oxidoreductase subunit alpha: M271_21985; 2-oxoglutarate/2-oxoacid ferredoxin oxidoreductase subunit beta: M271_21990.
- 3-Methyl-2-oxobutanoic acid => 2-Methylpropanoyl-CoA. 3-Methyl-2-oxobutanoic acid + CoA + NAD+ <=> 2-Methylpropanoyl-CoA + CO2 + NADH + H+ (R01210, EC 1.2.1.25). Catalysed by 2-oxoisovalerate dehydrogenase E1 component subunit alpha: M271_24825, M271_24890, M271_48590; 2-oxoisovalerate dehydrogenase E1 component subunit beta: M271_24820, M271_24885, M271_48595; dihydrolipoyl dehydrogenase: M271_05010, M271_35495; 2-oxoisovalerate dehydrogenase E2 component (dihydrolipoyl transacylase): M271_24880, M271_48600.
- 2-Oxobutanoate <=> (S)-2-Aminobutanoate. (S)-2-Aminobutanoate + 2-Oxoglutarate <=> 2-Oxobutanoate + L-Glutamate (R10991, EC 2.6.1.42). Catalysed by branched-chain amino acid aminotransferase: M271_10540, M271_16105.
- (S)-3-Methyl-2-oxopentanoic acid => (S)-2-Methylbutanoyl-CoA. (S)-3-Methyl-2-oxopentanoic acid + CoA + NAD+ <=> (S)-2-Methylbutanoyl-CoA + CO2 + NADH + H+ (R03171, EC 1.2.1.25). Catalysed by 2-oxoisovalerate dehydrogenase E1 component subunit alpha: M271_24825, M271_24890, M271_48590; 2-oxoisovalerate dehydrogenase E1 component subunit beta: M271_24820, M271_24885, M271_48595; dihydrolipoyl dehydrogenase: M271_05010, M271_35495; 2-oxoisovalerate dehydrogenase E2 component (dihydrolipoyl transacylase): M271_24880, M271_48600.
- Oxaloacetate <=> L-Aspartate. L-Aspartate + 2-Oxoglutarate <=> Oxaloacetate + L-Glutamate (R00355, EC 2.6.1.1). Catalysed by aspartate aminotransferase: M271_21730.
- alpha-Isopropylmalate => (2R,3S)-3-Isopropylmalate. (2R,3S)-3-Isopropylmalate <=> alpha-Isopropylmalate (R10170, EC 4.2.1.33). Catalysed by 3-isopropylmalate/(R)-2-methylmalate dehydratase large subunit: M271_15985; 3-isopropylmalate/(R)-2-methylmalate dehydratase small subunit: M271_15980.
- (2R,3S)-3-Isopropylmalate => 4-Methyl-2-oxopentanoate. (2R,3S)-3-Isopropylmalate + NAD+ <=> 4-Methyl-2-oxopentanoate + CO2 + NADH + H+ (R10052, EC 1.1.1.85). Catalysed by 3-isopropylmalate dehydrogenase: M271_16110.
- 4-Methyl-2-oxopentanoate <=> L-Leucine. L-Leucine + 2-Oxoglutarate <=> 4-Methyl-2-oxopentanoate + L-Glutamate (R01090, EC 2.6.1.42). Catalysed by branched-chain amino acid aminotransferase: M271_10540, M271_16105.
- 4-Methyl-2-oxopentanoate => 3-Methylbutanoyl-CoA. 4-Methyl-2-oxopentanoate + CoA + NAD+ <=> 3-Methylbutanoyl-CoA + CO2 + NADH + H+ (R01651, EC 1.2.1.25). Catalysed by 2-oxoisovalerate dehydrogenase E1 component subunit alpha: M271_24825, M271_24890, M271_48590; 2-oxoisovalerate dehydrogenase E1 component subunit beta: M271_24820, M271_24885, M271_48595; dihydrolipoyl dehydrogenase: M271_05010, M271_35495; 2-oxoisovalerate dehydrogenase E2 component (dihydrolipoyl transacylase): M271_24880, M271_48600.
- 2-(2'-Methylthio)ethylmalic acid <=> 3-(2'-Methylthio)ethylmalic acid (R08620, EC 4.2.1.170). Catalysed by 3-isopropylmalate/(R)-2-methylmalate dehydratase large subunit: M271_15985.
- Links 2-Oxo-5-methylthiopentanoic acid and Homomethionine. 2-Oxo-5-methylthiopentanoic acid + L-Amino acid <=> Homomethionine + 2-Oxo acid (R08622, EC 2.6.1.-). Catalysed by branched-chain amino acid aminotransferase: M271_10540, M271_16105.
- 2-(3'-Methylthio)propylmalic acid <=> 3-(3'-Methylthio)propylmalic acid (R08624, EC 4.2.1.170). Catalysed by 3-isopropylmalate/(R)-2-methylmalate dehydratase large subunit: M271_15985.
- Links 2-Oxo-6-methylthiohexanoic acid and Dihomomethionine. 2-Oxo-6-methylthiohexanoic acid + L-Amino acid <=> Dihomomethionine + 2-Oxo acid (R08626, EC 2.6.1.-). Catalysed by branched-chain amino acid aminotransferase: M271_10540, M271_16105.
- 2-(4'-Methylthio)butylmalic acid <=> 3-(4'-Methylthio)butylmalic acid (R08628, EC 4.2.1.170). Catalysed by 3-isopropylmalate/(R)-2-methylmalate dehydratase large subunit: M271_15985.
- 2-(5'-Methylthio)pentylmalic acid <=> 3-(5'-Methylthio)pentylmalic acid (R08634, EC 4.2.1.170). Catalysed by 3-isopropylmalate/(R)-2-methylmalate dehydratase large subunit: M271_15985.
- 2-(6'-Methylthio)hexylmalic acid <=> 3-(6'-Methylthio)hexylmalic acid (R08641, EC 4.2.1.170). Catalysed by 3-isopropylmalate/(R)-2-methylmalate dehydratase large subunit: M271_15985.
- 2-(7'-Methylthio)heptylmalic acid <=> 3-(7'-Methylthio)heptylmalic acid (R08645, EC 4.2.1.170). Catalysed by 3-isopropylmalate/(R)-2-methylmalate dehydratase large subunit: M271_15985.

Modules complete in this genome:
- Valine/isoleucine biosynthesis, pyruvate => valine / 2-oxobutanoate => isoleucine (M00019)
- Ornithine biosynthesis, glutamate => ornithine (M00028)
- Ectoine biosynthesis, aspartate => ectoine (M00033)
- Citrate cycle, first carbon oxidation, oxaloacetate => 2-oxoglutarate (M00010)
- Citrate cycle, second carbon oxidation, 2-oxoglutarate => oxaloacetate (M00011)
- Leucine biosynthesis, 2-oxoisovalerate => 2-oxoisocaproate (M00432)
- Pyruvate oxidation, pyruvate => acetyl-CoA (M00307)
